Cardiolipin Biosynthesis CL(8:0/i-12:0/i-14:0/20:0) (SMP0429654)

Organism: Mus musculus
Category: Metabolite Pathway / Metabolic

Summary
Cardiolipin (CL) is an important component of the inner mitochondrial membrane where it constitutes about 20% of the total lipid composition. It is essential for the optimal function of numerous enzymes that are involved in mitochondrial energy metabolism (Wikipedia). Cardiolipin biosynthesis occurs mainly in the mitochondria, but there also exists an alternative synthesis route for CDP-diacylglycerol that takes place in the endoplasmic reticulum. This second route may supplement this pathway. All membrane-localized enzymes are coloured dark green in the image. First, dihydroxyacetone phosphate (or glycerone phosphate) from glycolysis is used by the cytosolic enzyme glycerol-3-phosphate dehydrogenase [NAD(+)] to synthesize sn-glycerol 3-phosphate. Second, the mitochondrial outer membrane enzyme glycerol-3-phosphate acyltransferase esterifies an acyl-group to the sn-1 position of sn-glycerol 3-phosphate to form 1-acyl-sn-glycerol 3-phosphate (lysophosphatidic acid or LPA). Third, the enzyme 1-acyl-sn-glycerol-3-phosphate acyltransferase converts LPA into phosphatidic acid (PA or 1,2-diacyl-sn-glycerol 3-phosphate) by esterifying an acyl-group to the sn-2 position of the glycerol backbone. PA is then transferred to the inner mitochondrial membrane to continue cardiolipin synthesis. Fourth, magnesium-dependent phosphatidate cytidylyltransferase catalyzes the conversion of PA into CDP-diacylglycerol. Fifth, CDP-diacylglycerol--glycerol-3-phosphate 3-phosphatidyltransferase synthesizes phosphatidylglycerophosphate (PGP). Sixth, phosphatidylglycerophosphatase and protein-tyrosine phosphatase dephosphorylates PGP to form phosphatidylglycerol (PG). Last, cardiolipin synthase catalyzes the synthesis of cardiolipin by transferring a phosphatidyl group from a second CDP-diacylglycerol to PG. It requires a divalent metal cation cofactor.

References
PMID 3027100, PMID 3755721, PMID 3015943, PMID 1721057, PMID 16682971, PMID 16141072